2702.482 (emmamglass/bacterialvaginosis_interactions): Arginine and proline metabolism
Organism: Gardnerella vaginalis
13 reactions and 9 genes.
The model file names no subsystems; reactions are grouped by the subsystem or pathway that their identifiers have in BiGG, VMH, KEGG or MetaCyc, so a group may be only a fragment of its pathway.
The model names genes by KEGG entries, such as gva:HMPREF0424_1220. These are probably homologs, not this organism's own genes.

1. L-erythro-4-Hydroxyglutamate:2-oxoglutarate aminotransferase (rxn32253_c), EC 2.6.1.1, 2.6.1.23
   2-Oxoglutarate + (2S,4R)-2-amino-4-hydroxypentanedioate <-> L-Glutamate + (2R)-2-hydroxy-4-oxopentanedioate  (cytosol)
   Genes: gva:HMPREF0424_1220

2. ATP-L-glutamate 5-phosphotransferase (rxn38123_c), EC 2.7.2.11
   ATP + L-Glutamate <-> ADP + L-Glutamyl 5-phosphate  (cytosol)
   Genes: gva:HMPREF0424_1221

3. Glutamate-5-Semialdehyde Dehydrogenase, Glyoxysome (rxn34567_c), EC 1.2.1.41
   L-Glutamyl 5-phosphate + NADPH + H+ -> L-Glutamate5-semialdehyde + NADP + Phosphate  (cytosol)
   Genes: gva:HMPREF0424_1018

4. L-Ornithine:2-oxo-acid aminotransferase (rxn00467_c), EC 2.6.1.13
   2-Oxoglutarate + Ornithine <-> L-Glutamate + L-Glutamate5-semialdehyde  (cytosol)

5. 4-Guanidinobutanamide amidohydrolase (rxn38142_c), EC 3.5.1.4
   4-Guanidinobutanamide + H2O -> 4-Guanidinobutanoate + NH3  (cytosol)
   Genes: lagg:B0E33_10030

6. rxn05124 (rxn05124_c), EC 1.4.3.-, 1.4.3.M3
   O2 + gamma-L-Glutamylputrescine + H2O -> gamma-glutamyl-gamma-butyraldehyde + H2O2 + NH3  (cytosol)
   Genes: bac:BamMC406_5161

7. Acetyl-Coa:Putrescine N-Acetyltransferase (rxn00855_c), EC 2.3.1.57
   Acetyl-CoA + Putrescine -> N-Acetylputrescine + CoA + H+  (cytosol)
   Genes: vmi:AL543_00640

8. HPROa (rxn30397_c), EC 1.5.1.2
   trans-4-Hydroxy-L-proline + NAD <-> 3-Hydroxy-L-1-pyrroline-5-carboxylate + NADH + 2 H+  (cytosol)
   Genes: gva:HMPREF0424_0647

9. L-hydroxyproline dehydrogenase (NADP) (rxn30398_c), EC 1.5.1.2
   NADP + trans-4-Hydroxy-L-proline <-> NADPH + 2 H+ + 3-Hydroxy-L-1-pyrroline-5-carboxylate  (cytosol)
   Genes: gva:HMPREF0424_0647

10. L-Ornithine Ammonia-Lyase (Cyclizing; L-Proline-Forming) (rxn00471_c), EC 4.3.1.12
   Ornithine -> L-Proline + NH3  (cytosol)
   Genes: car:cauri_1343

11. Proline Racemase (rxn00933_c), EC 5.1.1.4
   L-Proline -> D-Proline  (cytosol)
   Genes: hdi:HDIA_0807

12. 1-pyrroline-5-carboxylate reductase (rxn38909_c), EC 1.5.1.2
   NADP + L-Proline <-> 1-Pyrroline-5-carboxylate + NADPH + 2 H+  (cytosol)
   Genes: gva:HMPREF0424_0647

13. 1-pyrroline-5-carboxylate reductase (rxn38910_c), EC 1.5.1.2
   NAD + L-Proline <-> NADH + 2 H+ + 1-Pyrroline-5-carboxylate  (cytosol)
   Genes: gva:HMPREF0424_0647